Alanine and aspartate metabolism in Parascardovia denticolens DSM 10105 JCM 12538
Subsystem of AGORA2 Parascardovia denticolens DSM 10105 JCM 12538, a genome-scale metabolic model of Parascardovia denticolens DSM 10105 JCM 12538, version 2.01. It holds 5 reactions and 5 genes.
Reactions are grouped by the subsystem they have in other AGORA2 strains.

1. Alanine Racemase, EC 5.1.1.1
   L-alanine <=> D-alanine  (cytoplasm)
   Genes: PSDT_RS03175
   Rhea 20252; KEGG R00401; MetaNetX MNXR95693

2. D-alanine--D-alanine ligase (EC 6.3.2.4)
   2 D-alanine + ATP => ADP + D-Alanyl-D-alanine + H+ + phosphate  (cytoplasm)
   MetaNetX MNXR614

3. Argininosuccinate Synthase, EC 6.3.4.5
   L-aspartate + ATP + L-citrulline => AMP + N(omega)-(L-Arginino)succinate + H+ + Diphosphate  (cytoplasm)
   Genes: PSDT_RS02630
   Rhea 10935; KEGG R01954; MetaNetX MNXR95949

4. Argininosuccinate Lyase, EC 4.3.2.1
   N(omega)-(L-Arginino)succinate <=> L-arginine + Fumarate  (cytoplasm)
   Genes: PSDT_RS02635
   Rhea 24023; KEGG R01086; MetaNetX MNXR95948

5. Aspartate Transaminase, EC 2.6.1.1
   2-Oxoglutarate + L-aspartate <=> L-glutamate + Oxaloacetate  (cytoplasm)
   Genes: PSDT_RS01515 or PSDT_RS02420
   Rhea 21827; KEGG R00355; MetaNetX MNXR96079

Genes: PSDT_RS03175, PSDT_RS02635, PSDT_RS02630, PSDT_RS01515, PSDT_RS02420